One subsystem of AGORA2 Escherichia coli Envira 8 11, a genome-scale metabolic model of Escherichia coli Envira 8 11, version 2.01: 9 reactions and 9 genes.

- H2O + 1-phosphatidyl-1D-myo-inositol 3,4-bisphosphate(5-) => 1-phosphatidyl-1D-myo-inositol 3-phosphate(3-) + phosphate in the cytosol. 1-Phosphatidyl-1D-Myo-Inositol-3, 4-Bisphosphate 4-Phosphohydrolase (EC 3.1.3.66), encoded by ECENVIRA811_RS26885.
- ATP + 1D-myo-inositol 1,4,5-trisphosphate(6-) => ADP + H+ + 1D-myo-inositol 1,3,4,5-tetrakisphosphate(8-) in the cytosol. Inositol-1, 4, 5-Trisphosphate 3-Kinase, encoded by ECENVIRA811_RS07470 or WP_000570540.1.
- H2O + 1D-myo-inositol 1-phosphate(2-) => myo-inositol + phosphate in the cytosol. Myo-Inositol 1-Phosphatase (EC 3.1.3.25), encoded by ECENVIRA811_RS16730.
- H2O + 1D-myo-Inositol 3,4-bisphosphate => 1D-myo-inositol 3-phosphate(2-) + phosphate in the cytosol. Inositol-3, 4-Bisphosphate 4-Phosphatase (EC 3.1.3.66), encoded by ECENVIRA811_RS26885.
- H2O + 1D-myo-inositol 3-phosphate(2-) => myo-inositol + phosphate in the cytosol. Myo-Inositol 3-Phosphatase (EC 3.1.3.25), encoded by ECENVIRA811_RS16730.
- H2O + 1D-myo-inositol 4-phosphate(2-) => myo-inositol + phosphate in the cytosol. Myo-Inositol 4-Phosphatase (EC 3.1.3.25), encoded by ECENVIRA811_RS16730.
- H2O + myo-inositol hexakisphosphate(12-) <=> myo-inositol 1,3,4,5,6-pentakisphosphate(10-) + phosphate in the cytosol. myo-Inositol-hexakisphosphate 6-phosphohydrolase, encoded by WP_001132955.1 or ECENVIRA811_RS02180.
- H2O + 1-phosphatidyl-1D-myo-inositol 3,4,5-trisphosphate(7-) <=> phosphatidylinositol 4,5-bisphosphate + phosphate in the cytosol. Phosphatidylinositol-3,4,5-trisphosphate 3-phosphohydrolase, encoded by WP_000491499.1.
- ATP + 1-phosphatidyl-1D-myo-inositol 4-phosphate(3-) <=> ADP + H+ + phosphatidylinositol 4,5-bisphosphate in the cytosol. ATP:1-phosphatidyl-1D-myo-inositol-4-phosphate 5-phosphotransferase, encoded by WP_000193393.1 or WP_000818618.1.

Subsystem: Inositol phosphate metabolism